# Purine metabolism - Enterobacter roggenkampii 35734
KEGG pathway ecls00230
Organism: Enterobacter roggenkampii 35734 (Prokaryotes > Bacteria > Enterobacteria > Enterobacter)
Derived from the reference map by orthology, which does not show that the pathway is active here.
Only part of this genome's gene assignments is listed here.
Class: Metabolism > Nucleotide metabolism

## De novo purine biosynthesis, PRPP + glutamine => IMP (module M00048, complete in this genome)
1. 5-Phospho-alpha-D-ribose 1-diphosphate + L-Glutamine => 5-Phosphoribosylamine. 5-Phosphoribosylamine + Diphosphate + L-Glutamate <=> L-Glutamine + 5-Phospho-alpha-D-ribose 1-diphosphate + H2O (R01072, EC 2.4.2.14). Catalysed by amidophosphoribosyltransferase: LI67_016745.
2. 5-Phosphoribosylamine => 5'-Phosphoribosylglycinamide. Reaction R04144.
3. 5'-Phosphoribosylglycinamide => 5'-Phosphoribosyl-N-formylglycinamide. 10-Formyltetrahydrofolate + 5'-Phosphoribosylglycinamide <=> Tetrahydrofolate + 5'-Phosphoribosyl-N-formylglycinamide (R04325, EC 2.1.2.2). Catalysed by phosphoribosylglycinamide formyltransferase 1: purN (LI67_017525).
4. 5'-Phosphoribosyl-N-formylglycinamide => 2-(Formamido)-N1-(5'-phosphoribosyl)acetamidine. ATP + 5'-Phosphoribosyl-N-formylglycinamide + L-Glutamine + H2O <=> ADP + Orthophosphate + 2-(Formamido)-N1-(5'-phosphoribosyl)acetamidine + L-Glutamate (R04463, EC 6.3.5.3). Catalysed by phosphoribosylformylglycinamidine synthase: LI67_018035.
5. 2-(Formamido)-N1-(5'-phosphoribosyl)acetamidine => Aminoimidazole ribotide. ATP + 2-(Formamido)-N1-(5'-phosphoribosyl)acetamidine <=> ADP + Orthophosphate + Aminoimidazole ribotide (R04208, EC 6.3.3.1). Catalysed by phosphoribosylformylglycinamidine cyclo-ligase: LI67_017520.
6. Aminoimidazole ribotide => 5-Carboxyamino-1-(5-phospho-D-ribosyl)imidazole. Reaction R07404.
7. 5-Carboxyamino-1-(5-phospho-D-ribosyl)imidazole <=> 1-(5-Phospho-D-ribosyl)-5-amino-4-imidazolecarboxylate (R07405, EC 5.4.99.18). Catalysed by 5-(carboxyamino)imidazole ribonucleotide mutase: purE (LI67_006295).
8. 1-(5-Phospho-D-ribosyl)-5-amino-4-imidazolecarboxylate <=> 1-(5'-Phosphoribosyl)-5-amino-4-(N-succinocarboxamide)-imidazole. Reaction R04591.
9. 1-(5'-Phosphoribosyl)-5-amino-4-(N-succinocarboxamide)-imidazole <=> 1-(5'-Phosphoribosyl)-5-amino-4-imidazolecarboxamide. 1-(5'-Phosphoribosyl)-5-amino-4-(N-succinocarboxamide)-imidazole <=> Fumarate + 1-(5'-Phosphoribosyl)-5-amino-4-imidazolecarboxamide (R04559, EC 4.3.2.2). Catalysed by adenylosuccinate lyase: LI67_009840.
10. 1-(5'-Phosphoribosyl)-5-amino-4-imidazolecarboxamide => 1-(5'-Phosphoribosyl)-5-formamido-4-imidazolecarboxamide. 10-Formyltetrahydrofolate + 1-(5'-Phosphoribosyl)-5-amino-4-imidazolecarboxamide <=> Tetrahydrofolate + 1-(5'-Phosphoribosyl)-5-formamido-4-imidazolecarboxamide (R04560, EC 2.1.2.3). Catalysed by phosphoribosylaminoimidazolecarboxamide formyltransferase / IMP cyclohydrolase: purH (LI67_002080).
11. 1-(5'-Phosphoribosyl)-5-formamido-4-imidazolecarboxamide <=> IMP. IMP + H2O <=> 1-(5'-Phosphoribosyl)-5-formamido-4-imidazolecarboxamide (R01127, EC 3.5.4.10). Catalysed by phosphoribosylaminoimidazolecarboxamide formyltransferase / IMP cyclohydrolase: purH.

## Adenine ribonucleotide biosynthesis, IMP => ADP,ATP (module M00049, complete in this genome)
1. IMP => N6-(1,2-Dicarboxyethyl)-AMP. GTP + IMP + L-Aspartate <=> GDP + Orthophosphate + N6-(1,2-Dicarboxyethyl)-AMP (R01135, EC 6.3.4.4). Catalysed by adenylosuccinate synthase: LI67_003150.
2. N6-(1,2-Dicarboxyethyl)-AMP => AMP. N6-(1,2-Dicarboxyethyl)-AMP <=> Fumarate + AMP (R01083, EC 4.3.2.2). Catalysed by adenylosuccinate lyase: LI67_009840.
3. AMP <=> ADP. ATP + AMP <=> 2 ADP (R00127, EC 2.7.4.3). Catalysed by adenylate kinase: adk (LI67_006180).
4. ADP <=> ATP. Reaction R00331.

## Adenine ribonucleotide degradation, AMP => Urate (module M00958, partly present)
1. AMP => IMP. Reaction R00181.
2. IMP => Inosine. IMP + H2O <=> Inosine + Orthophosphate (R01126, EC 3.1.3.5, 3.1.3.-). Catalysed by 5'-nucleotidase: LI67_007130; 5'/3'-nucleotidase: surE (LI67_019005); 5'-nucleotidase / UDP-sugar diphosphatase: ushA (LI67_006205); GMP/IMP 5'-nucleotidase: LI67_022525.
3. From the substrate of step 1: AMP => Adenosine. AMP + H2O <=> Adenosine + Orthophosphate (R00183, EC 3.1.3.5). Catalysed by 5'-nucleotidase: LI67_007130; 5'/3'-nucleotidase: surE; 5'-nucleotidase / UDP-sugar diphosphatase: ushA.
4. Adenosine => Inosine. Adenosine + H2O <=> Inosine + Ammonia (R01560, EC 3.5.4.4). Catalysed by adenosine deaminase: LI67_010740; purine-nucleoside/S-methyl-5'-thioadenosine phosphorylase / adenosine deaminase: LI67_018215.
5. Inosine <=> Hypoxanthine. Inosine + Orthophosphate <=> Hypoxanthine + alpha-D-Ribose 1-phosphate (R01863, EC 2.4.2.1). Catalysed by purine-nucleoside phosphorylase: deoD (LI67_004215); purine-nucleoside/S-methyl-5'-thioadenosine phosphorylase / adenosine deaminase: LI67_018215.
6. Hypoxanthine => Xanthine. Reaction R01768 or R01769.
7. Xanthine => Urate. Reaction R02103 or R02107.

## Guanine ribonucleotide biosynthesis, IMP => GDP,GTP (module M00050, partly present)
1. IMP => Xanthosine 5'-phosphate. Reaction R01130.
2. Xanthosine 5'-phosphate => GMP. ATP + Xanthosine 5'-phosphate + Ammonia <=> AMP + Diphosphate + GMP (R01230, EC 6.3.5.2). Catalysed by GMP synthase (glutamine-hydrolysing): LI67_016135. Alternatively: ATP + Xanthosine 5'-phosphate + L-Glutamine + H2O <=> AMP + Diphosphate + GMP + L-Glutamate (R01231, EC 6.3.5.2). Catalysed by GMP synthase (glutamine-hydrolysing): LI67_016135.
3. GMP <=> GDP. ATP + GMP <=> ADP + GDP (R00332, EC 2.7.4.8). Catalysed by guanylate kinase: gmk (LI67_001395).
4. GDP <=> GTP. Reaction R00330.

## Guanine ribonucleotide degradation, GMP => Urate (module M00959, partly present)
1. GMP => Guanosine. GMP + H2O <=> Guanosine + Orthophosphate (R01227, EC 3.1.3.5, 3.1.3.-). Catalysed by 5'-nucleotidase: LI67_007130; 5'/3'-nucleotidase: surE; 5'-nucleotidase / UDP-sugar diphosphatase: ushA; GMP/IMP 5'-nucleotidase: LI67_022525.
2. Guanosine <=> Guanine. Guanosine + Orthophosphate <=> Guanine + alpha-D-Ribose 1-phosphate (R02147, EC 2.4.2.1). Catalysed by purine-nucleoside phosphorylase: deoD; purine-nucleoside/S-methyl-5'-thioadenosine phosphorylase / adenosine deaminase: LI67_018215.
3. Guanine => Xanthine. Guanine + H2O <=> Xanthine + Ammonia (R01676, EC 3.5.4.3). Catalysed by guanine deaminase: LI67_009065.
4. Xanthine => Urate. Reaction R02103 or R02107.

## Further reactions
5-Hydroxyisourate => 5-Hydroxy-2-oxo-4-ureido-2,5-dihydro-1H-imidazole-5-carboxylate. 5-Hydroxyisourate + H2O <=> 5-Hydroxy-2-oxo-4-ureido-2,5-dihydro-1H-imidazole-5-carboxylate (R06601, EC 3.5.2.17). Catalysed by 5-hydroxyisourate hydrolase: LI67_001215.
AMP => Adenine. AMP + H2O <=> Adenine + D-Ribose 5-phosphate (R00182, EC 3.2.2.4). Catalysed by AMP nucleosidase: LI67_011515; pyrimidine/purine-5'-nucleotide nucleosidase: LI67_019180.
Adenine <=> Deoxyadenosine. Deoxyadenosine + Orthophosphate <=> Adenine + 2-Deoxy-D-ribose 1-phosphate (R02557, EC 2.4.2.1). Catalysed by purine-nucleoside phosphorylase: deoD.
dAMP <=> dADP. ATP + dAMP <=> ADP + dADP (R01547, EC 2.7.4.3). Catalysed by adenylate kinase: adk.
dAMP <=> Deoxyadenosine. dAMP + H2O <=> Deoxyadenosine + Orthophosphate (R02088, EC 3.1.3.5). Catalysed by 5'-nucleotidase: LI67_007130; 5'/3'-nucleotidase: surE; 5'-nucleotidase / UDP-sugar diphosphatase: ushA.
Deoxyadenosine => Deoxyinosine. Deoxyadenosine + H2O <=> Deoxyinosine + Ammonia (R02556, EC 3.5.4.4). Catalysed by adenosine deaminase: LI67_010740.
Deoxyinosine <=> Hypoxanthine. Deoxyinosine + Orthophosphate <=> Hypoxanthine + 2-Deoxy-D-ribose 1-phosphate (R02748, EC 2.4.2.1). Catalysed by purine-nucleoside phosphorylase: deoD.
Adenosine <=> Adenine. Adenosine + Orthophosphate <=> Adenine + alpha-D-Ribose 1-phosphate (R01561, EC 2.4.2.1). Catalysed by purine-nucleoside phosphorylase: deoD; purine-nucleoside/S-methyl-5'-thioadenosine phosphorylase / adenosine deaminase: LI67_018215.
Xanthosine 5'-phosphate => Xanthosine. Xanthosine 5'-phosphate + H2O <=> Xanthosine + Orthophosphate (R02719, EC 3.1.3.5). Catalysed by 5'-nucleotidase: LI67_007130; 5'/3'-nucleotidase: surE; 5'-nucleotidase / UDP-sugar diphosphatase: ushA.
Xanthosine <=> Xanthine. Xanthosine + Orthophosphate <=> Xanthine + alpha-D-Ribose 1-phosphate (R02297, EC 2.4.2.1). Catalysed by purine-nucleoside phosphorylase: deoD.
Allantoate => (S)-Ureidoglycine. Allantoate + H2O <=> (S)-Ureidoglycine + Ammonia + CO2 (R02423, EC 3.5.3.9). Catalysed by allantoate deiminase: LI67_009140.
Urea => HCO3- + Ammonia. Urea + 2 H2O <=> HCO3- + 2 Ammonia (R13420, EC 3.5.1.5). Catalysed by urease subunit alpha: ureC (LI67_020795); urease subunit beta: ureB (LI67_020790); urease subunit gamma: ureA (LI67_020785).
Carbamoyl phosphate => HCO3- + Ammonia. ATP + Ammonia + HCO3- <=> ADP + Carbamoyl phosphate + H2O (R00150, EC 2.7.2.2). Catalysed by carbamate kinase: LI67_003550, LI67_018530.
Oxamate => Oxalate + Ammonia. Oxamate + H2O <=> Oxalate + Ammonia (R11617, EC 3.5.1.126). Catalysed by oxamate amidohydrolase: LI67_009105.
P1,P4-Bis(5'-adenosyl)tetraphosphate => ADP. P1,P4-Bis(5'-adenosyl)tetraphosphate + H2O <=> 2 ADP (R00125, EC 3.6.1.41). Catalysed by bis(5'-nucleosyl)-tetraphosphatase (symmetrical): apaH (LI67_004445).
ATP => AMP. ATP + H2O <=> AMP + Diphosphate (R00087, EC 3.6.1.9). Catalysed by nucleoside triphosphate diphosphatase: mazG (LI67_019115).
ATP => 3',5'-Cyclic AMP. ATP <=> 3',5'-Cyclic AMP + Diphosphate (R00089, EC 4.6.1.1). Catalysed by adenylate cyclase, class 1: cyaA (LI67_023460).
dGMP <=> Deoxyguanosine. dGMP + H2O <=> Deoxyguanosine + Orthophosphate (R01968, EC 3.1.3.5). Catalysed by 5'-nucleotidase: LI67_007130; 5'/3'-nucleotidase: surE; 5'-nucleotidase / UDP-sugar diphosphatase: ushA.
dGMP <=> dGDP. ATP + dGMP <=> ADP + dGDP (R02090, EC 2.7.4.8). Catalysed by guanylate kinase: gmk.
N6-Succino-2-amino-2'-deoxyadenylate => dZMP. N6-Succino-2-amino-2'-deoxyadenylate <=> dZMP + Fumarate (R12851, EC 4.3.2.2). Catalysed by adenylosuccinate lyase: LI67_009840.
dZMP => dZDP. dZMP + ATP <=> dZDP + ADP (R12852, EC 2.7.4.8). Catalysed by guanylate kinase: gmk.
Deoxyguanosine <=> Guanine. Deoxyguanosine + Orthophosphate <=> Guanine + 2-Deoxy-D-ribose 1-phosphate (R01969, EC 2.4.2.1). Catalysed by purine-nucleoside phosphorylase: deoD.
dGTP => Deoxyguanosine. dGTP + H2O <=> Deoxyguanosine + Triphosphate (R01856, EC 3.1.5.1). Catalysed by dGTPase: dgt (LI67_004965).
GTP => GMP. GTP + H2O <=> GMP + Diphosphate (R00426, EC 3.6.1.9). Catalysed by nucleoside triphosphate diphosphatase: mazG.
GTP => Guanosine 3'-diphosphate 5'-triphosphate. ATP + GTP <=> AMP + Guanosine 3'-diphosphate 5'-triphosphate (R00429, EC 2.7.6.5). Catalysed by GTP pyrophosphokinase: relA (LI67_019120).
GTP => 3',5'-Cyclic GMP. GTP <=> 3',5'-Cyclic GMP + Diphosphate (R00434, EC 4.6.1.1). Catalysed by adenylate cyclase, class 1: cyaA.
ITP => IDP. ITP + H2O <=> IDP + Orthophosphate (R00719, EC 3.6.1.73). Catalysed by inosine/xanthosine triphosphatase: yjjX (LI67_004270).
ITP => IMP. ITP + H2O <=> IMP + Diphosphate (R00720, EC 3.6.1.66, 3.6.1.8). Catalysed by nucleoside triphosphate diphosphatase: mazG.
ADP-ribose => D-Ribose 5-phosphate. ADP-ribose + H2O <=> AMP + D-Ribose 5-phosphate (R01054, EC 3.6.1.13, 3.6.1.-). Catalysed by ADP-ribose diphosphatase: nudF (LI67_020675); ADP compounds hydrolase: nudE (LI67_022510).
alpha-D-Ribose 1-phosphate <=> D-Ribose 5-phosphate (R01057, EC 5.4.2.2). Catalysed by phosphoglucomutase: LI67_007195.
2',3'-Cyclic AMP => 3'-AMP. 2',3'-Cyclic AMP + H2O <=> 3'-AMP (R03537, EC 3.1.4.16). Catalysed by 2',3'-cyclic-nucleotide 2'-phosphodiesterase / 3'-nucleotidase: cpdB (LI67_003315).
3'-AMP => Adenosine. 3'-AMP + H2O <=> Adenosine + Orthophosphate (R01562, EC 3.1.3.6). Catalysed by 2',3'-cyclic-nucleotide 2'-phosphodiesterase / 3'-nucleotidase: cpdB; 5'/3'-nucleotidase: surE.
2',3'-Cyclic GMP => Guanosine 3'-phosphate. 2',3'-Cyclic GMP + H2O <=> Guanosine 3'-phosphate (R05135, EC 3.1.4.16). Catalysed by 2',3'-cyclic-nucleotide 2'-phosphodiesterase / 3'-nucleotidase: cpdB.
Guanosine 3'-phosphate => Guanosine. Guanosine 3'-phosphate + H2O <=> Guanosine + Orthophosphate (R02148, EC 3.1.3.6). Catalysed by 2',3'-cyclic-nucleotide 2'-phosphodiesterase / 3'-nucleotidase: cpdB; 5'/3'-nucleotidase: surE.
Sulfate => Adenylyl sulfate. ATP + Sulfate <=> Diphosphate + Adenylyl sulfate (R00529, EC 2.7.7.4). Catalysed by sulfate adenylyltransferase subunit 1: cysN (LI67_019040).
Adenylyl sulfate => 3'-Phosphoadenylyl sulfate. ATP + Adenylyl sulfate <=> ADP + 3'-Phosphoadenylyl sulfate (R00509, EC 2.7.1.25). Catalysed by adenylylsulfate kinase: LI67_019035.

## Modules complete in this genome
De novo purine biosynthesis, PRPP + glutamine => IMP (M00048)
Adenine ribonucleotide biosynthesis, IMP => ADP,ATP (M00049)
